Lactobacillus rhamnosus strain Lr073 (Tjmoutinho/Lactobacillus): Pentose phosphate pathway
Organism: Lacticaseibacillus rhamnosus
18 reactions and 29 genes.
The model file names no subsystems; reactions are grouped by the subsystem or pathway that their identifiers have in BiGG, VMH, KEGG or MetaCyc, so a group may be only a fragment of its pathway.

1. beta-D-Glucose:NAD+ 1-oxoreductase (rxn01108_c), EC 1.1.1.118, 1.1.1.47
   NAD + beta-D-Glucose ⇌ NADH + H+ + Gluconolactone  (cytosol)
   Genes: 47715__SBML_DOT[SBML_DOT__peg_._1073 or 47715__SBML_DOT[SBML_DOT__peg_._1073

2. beta-D-Glucose:NADP+ 1-oxoreductase (rxn01109_c), EC 1.1.1.119, 1.1.1.47
   NADP + beta-D-Glucose ⇌ NADPH + H+ + Gluconolactone  (cytosol)
   Genes: 47715__SBML_DOT[SBML_DOT__peg_._1073 or 47715__SBML_DOT[SBML_DOT__peg_._1073

3. ATP:D-ribose 5-phosphotransferase (rxn00772_c), EC 2.7.1.15
   ATP + D-Ribose ⇌ ADP + H+ + ribose-5-phosphate  (cytosol)
   Genes: 47715__SBML_DOT[SBML_DOT__peg_._1989

4. ATP:D-ribose-5-phosphate diphosphotransferase (rxn00770_c), EC 2.7.6.1
   ATP + ribose-5-phosphate ⇌ AMP + H+ + PRPP  (cytosol)
   Genes: 47715__SBML_DOT[SBML_DOT__peg_._1509 or 47715__SBML_DOT[SBML_DOT__peg_._71

5. D-Ribose 1,5-phosphomutase (rxn00778_c), EC 5.4.2.2, 5.4.2.7
   Ribose 1-phosphate ⇌ ribose-5-phosphate  (cytosol)
   Genes: (47715__SBML_DOT[SBML_DOT__peg_._2518 or 47715__SBML_DOT[SBML_DOT__peg_._3187) or 47715__SBML_DOT[SBML_DOT__peg_._2837

6. ATP:2-dehydro-3-deoxy-D-gluconate 6-phosphotransferase (rxn01123_c), EC 2.7.1.178, 2.7.1.45
   ATP + 2-keto-3-deoxygluconate ⇌ ADP + H+ + 2-Keto-3-deoxy-6-phosphogluconate  (cytosol)
   Genes: 47715__SBML_DOT[SBML_DOT__peg_._1322 or 47715__SBML_DOT[SBML_DOT__peg_._2905 or 47715__SBML_DOT[SBML_DOT__peg_._2906

7. 2-dehydro-3-deoxy-D-gluconate-6-phosphate D-glyceraldehyde-3-phosphate-lyase (rxn03884_c), EC 4.1.2.-, 4.1.2.14
   2-Keto-3-deoxy-6-phosphogluconate ⇌ Pyruvate + Glyceraldehyde3-phosphate  (cytosol)
   Genes: (47715__SBML_DOT[SBML_DOT__peg_._2801 or 47715__SBML_DOT[SBML_DOT__peg_._2809 or 47715__SBML_DOT[SBML_DOT__peg_._3454 or 47715__SBML_DOT[SBML_DOT__peg_._3455) and (47715__SBML_DOT[SBML_DOT__peg_._2809 or 47715__SBML_DOT[SBML_DOT__peg_._3454)

8. sedoheptulose-7-phosphate:D-glyceraldehyde-3-phosphate glyceronetransferase (rxn01333_c), EC 2.2.1.2
   Glyceraldehyde3-phosphate + Sedoheptulose7-phosphate ⇌ D-fructose-6-phosphate + D-Erythrose4-phosphate  (cytosol)
   Genes: 47715__SBML_DOT[SBML_DOT__peg_._291

9. 2-deoxy-D-ribose-5-phosphate acetaldehyde-lyase (D-glyceraldehyde-3-phosphate-forming) (rxn00784_c), EC 4.1.2.4
   deoxyribose-5-phosphate ⇌ Acetaldehyde + Glyceraldehyde3-phosphate  (cytosol)
   Genes: 47715__SBML_DOT[SBML_DOT__peg_._2517 or 47715__SBML_DOT[SBML_DOT__peg_._981

10. ATP:(R)-glycerate 2-phosphotransferase (rxn08647_c), EC 2.7.1.-, 2.7.1.165, 2.7.1.31
   ATP + Glycerate ⇌ ADP + H+ + 2-Phospho-D-glycerate  (cytosol)
   Genes: 47715__SBML_DOT[SBML_DOT__peg_._739 or 47715__SBML_DOT[SBML_DOT__peg_._797

11. 2-Deoxy-D-ribose 1-phosphate 1,5-phosphomutase (rxn01986_c), EC 5.4.2.7
   deoxyribose-1-phosphate ⇌ deoxyribose-5-phosphate  (cytosol)
   Genes: 47715__SBML_DOT[SBML_DOT__peg_._2518 or 47715__SBML_DOT[SBML_DOT__peg_._3187

12. Deoxyribokinase (rxn01987_c), EC 2.7.1.15
   ADP + H+ + deoxyribose-5-phosphate ⇌ ATP + Thyminose  (cytosol)
   Genes: 47715__SBML_DOT[SBML_DOT__peg_._1989

13. ATP:D-Gluconate 6-phosphotransferase (rxn01275_c), EC 2.7.1.12
   ATP + GLCN ⇌ ADP + H+ + 6-Phospho-D-gluconate  (cytosol)
   Genes: 47715__SBML_DOT[SBML_DOT__peg_._1361 or 47715__SBML_DOT[SBML_DOT__peg_._1361

14. 6-Phospho-D-gluconate:NADP+ 2-oxidoreductase (decarboxylating) (rxn01115_c), EC 1.1.1.351, 1.1.1.44
   NADP + 6-Phospho-D-gluconate → NADPH + CO2 + D-Ribulose5-phosphate  (cytosol)
   Genes: 47715__SBML_DOT[SBML_DOT__peg_._1362 or 47715__SBML_DOT[SBML_DOT__peg_._201 or 47715__SBML_DOT[SBML_DOT__peg_._661

15. D-Ribulose-5-phosphate 3-epimerase (rxn01116_c), EC 5.1.3.1
   D-Ribulose5-phosphate ⇌ D-Xylulose5-phosphate  (cytosol)
   Genes: 47715__SBML_DOT[SBML_DOT__peg_._2380 or (47715__SBML_DOT[SBML_DOT__peg_._1562 or 47715__SBML_DOT[SBML_DOT__peg_._266)

16. D-Xylulose 5-phosphate D-glyceraldehyde-3-phosphate-lyase (adding phosphate; acetyl-phosphate-forming) (rxn01187_c), EC 4.1.2.22, 4.1.2.9
   Phosphate + D-Xylulose5-phosphate → H2O + Glyceraldehyde3-phosphate + Acetylphosphate  (cytosol)
   Genes: 47715__SBML_DOT[SBML_DOT__peg_._21

17. beta-D-Glucose-6-phosphate:NADP+ 1-oxoreductase (rxn01975_c), EC 1.1.1.49
   NADP + beta-D-Glucose 6-phosphate ⇌ NADPH + H+ + 6-phospho-D-glucono-1-5-lactone  (cytosol)
   Genes: 47715__SBML_DOT[SBML_DOT__peg_._2775

18. 6-Phospho-D-glucono-1,5-lactone lactonohydrolase (rxn01476_c), EC 3.1.1.31
   H2O + 6-phospho-D-glucono-1-5-lactone → H+ + 6-Phospho-D-gluconate  (cytosol)
   Genes: 47715__SBML_DOT[SBML_DOT__peg_._541

Genes: 47715__SBML_DOT[SBML_DOT__peg_._1073, 47715__SBML_DOT[SBML_DOT__peg_._2801, 47715__SBML_DOT[SBML_DOT__peg_._2809, 47715__SBML_DOT[SBML_DOT__peg_._3454, 47715__SBML_DOT[SBML_DOT__peg_._3455, 47715__SBML_DOT[SBML_DOT__peg_._1989, 47715__SBML_DOT[SBML_DOT__peg_._1322, 47715__SBML_DOT[SBML_DOT__peg_._2905, 47715__SBML_DOT[SBML_DOT__peg_._2906, 47715__SBML_DOT[SBML_DOT__peg_._2380, 47715__SBML_DOT[SBML_DOT__peg_._1562, 47715__SBML_DOT[SBML_DOT__peg_._266, 47715__SBML_DOT[SBML_DOT__peg_._739, 47715__SBML_DOT[SBML_DOT__peg_._797, 47715__SBML_DOT[SBML_DOT__peg_._541, 47715__SBML_DOT[SBML_DOT__peg_._291, 47715__SBML_DOT[SBML_DOT__peg_._2518, 47715__SBML_DOT[SBML_DOT__peg_._3187, 47715__SBML_DOT[SBML_DOT__peg_._2517, 47715__SBML_DOT[SBML_DOT__peg_._981, 47715__SBML_DOT[SBML_DOT__peg_._1509, 47715__SBML_DOT[SBML_DOT__peg_._71, 47715__SBML_DOT[SBML_DOT__peg_._1362, 47715__SBML_DOT[SBML_DOT__peg_._201, 47715__SBML_DOT[SBML_DOT__peg_._661, 47715__SBML_DOT[SBML_DOT__peg_._21, 47715__SBML_DOT[SBML_DOT__peg_._1361, 47715__SBML_DOT[SBML_DOT__peg_._2775, 47715__SBML_DOT[SBML_DOT__peg_._2837